Gut microbiome atlas model msp_0074: Benzoate degradation
Organism: Roseburia sp. CAG:100 / Lachnospiraceae bacterium CIM:MAG 54 (metagenomic species pangenome msp_0074)
5 reactions.
The model file names no subsystems; reactions are grouped by the subsystem or pathway that their identifiers have in BiGG, VMH, KEGG or MetaCyc, so a group may be only a fragment of its pathway.

1. (S)-3-Hydroxybutanoyl-CoA:NADP+ oxidoreductase (rxn01452), EC 1.1.1.157
   NADPH + H+ + Acetoacetyl-CoA -> NADP + (S)-3-Hydroxybutyryl-CoA  (cytosol)

2. Glutaconyl-1-CoA carboxy-lyase (rxn02169), EC 4.1.1.70
   H+ + Glutaconyl-1-CoA -> CO2 + Crotonyl-CoA  (cytosol)

3. 4-Carboxymuconolactone carboxy-lyase (rxn02483), EC 4.1.1.44
   H+ + 4-Carboxymuconolactone <-> CO2 + 3-oxoadipate-enol-lactone  (cytosol)

4. 4-Carboxymethylbut-3-en-4-olide enol-lactonohydrolase (rxn02144), EC 3.1.1.24
   H2O + 3-oxoadipate-enol-lactone -> H+ + 3-Oxoadipate  (cytosol)

5. 2-Hydroxy-4-oxobutane-1,2,4-tricarboxylate 2,3-hydro-lyase (rxn03089), EC 4.2.1.83
   4-Carboxy-4-hydroxy-2-oxoadipate <-> H2O + 4-Oxalomesaconate  (cytosol)